Inorganic Ion Transport and Metabolism in Achromobacter xylosoxidans
Subsystem of Achromobacter xylosoxidans GCA_025426095.1 (cristalzucsd/Achromobacter_xylosoxidans), a genome-scale metabolic model of Achromobacter xylosoxidans. It holds 78 reactions and 52 genes.
The model file names no subsystems; reactions are grouped by the subsystem or pathway that their identifiers have in BiGG, VMH, KEGG or MetaCyc, so a group may be only a fragment of its pathway.

1. Hydrogen sulfide oxidation (H2SO)
   2 O2 + Hydrogen sulfide -> 2 H+ + Sulfate  (cytoplasm)

2. O2 transport via diffusion (periplasm) (O2tpp)
   O2 [periplasm] <-> O2 [cytoplasm]
   Genes: none (spontaneous)

3. Enterochelin transport (secretion periplasm) (FEENTERtex)
   H+ [periplasm] + Enterochelin [periplasm] -> H+ [cytoplasm] + Enterochelin [extracellular]
   Genes: G_UXL05680__46__1

4. Enterobactin Fe(III) binding (spontaneous) (FEENTERexs)
   Iron (Fe3+) + Enterochelin -> Fe-enterobactin  (extracellular)
   Genes: none (spontaneous)

5. NO transport (diffusion) (NOtpp)
   Nitric oxide [periplasm] <-> Nitric oxide [cytoplasm]
   Genes: none (spontaneous)

6. Nitrious oxide transport (diffusion) (N2Otpp)
   Nitrous oxide [periplasm] <-> Nitrous oxide [cytoplasm]
   Genes: none (spontaneous)

7. Ferrichrome Fe(III)-loading reaction (spontaneous) (FECRMexs)
   Ferrichrome minus Fe(III) + Iron (Fe3+) -> Ferrichrome  (extracellular)
   Genes: none (spontaneous)

8. Aerobactin Fe-loading reaction (spontaneous) (ARBTNexs)
   Aerobactin minus Fe3 + Iron (Fe3+) -> Aerobactin  (extracellular)
   Genes: none (spontaneous)

9. Ferroxamine Fe3-loading reaction (spontaneous) (FEOXAMexs)
   Iron (Fe3+) + Ferroxamine minus Fe(3) -> Generic ferrioxamine-Fe-III  (extracellular)
   Genes: none (spontaneous)

10. Fe(III) hydroxamate Fe-loading reaction (spontaneaous) (FE3HOXexs)
   Iron (Fe3+) + Fe(III)hydoxamate, unloaded -> Fe(III)hydroxamate  (extracellular)
   Genes: none (spontaneous)

11. Coprogen Fe-loading reaction (spontaneaous) (CPGNexs)
   Coprogen unloaded (no Fe(III)) + Iron (Fe3+) -> Coprogen  (extracellular)
   Genes: none (spontaneous)

12. Ammonia reversible transport (periplasm) (NH4tpp)
   Ammonium [periplasm] <-> Ammonium [cytoplasm]
   Genes: G_UXL07290__46__1

13. Nitrate transport in via nitrite antiport (periplasm) (NO3t7pp)
   Nitrate [periplasm] + Nitrite [cytoplasm] -> Nitrite [periplasm] + Nitrate [cytoplasm]
   Genes: G_UXL02422__46__1 or G_UXL02421__46__1

14. Tungstate transport via ABC system (periplasm) (TUNGSabcpp), EC 3.6.3.55
   ATP [cytoplasm] + Tungstate [periplasm] + H2O [cytoplasm] -> H+ [cytoplasm] + ADP [cytoplasm] + Phosphate [cytoplasm] + Tungstate [cytoplasm]
   Genes: G_UXL03755__46__1 and G_UXL03754__46__1 and G_UXL03753__46__1

15. Molybdate transport via ABC system (periplasm) (MOBDabcpp), EC 3.6.3.29
   ATP [cytoplasm] + Molybdate [periplasm] + H2O [cytoplasm] -> H+ [cytoplasm] + ADP [cytoplasm] + Phosphate [cytoplasm] + Molybdate [cytoplasm]
   Genes: G_UXL03755__46__1 and G_UXL03754__46__1 and G_UXL03753__46__1

16. Magnesium (Mg+2) ABC transporter (ubtake, periplasm) (MG2uabcpp), EC 3.6.3.2
   ATP [cytoplasm] + Magnesium [periplasm] + H2O [cytoplasm] -> H+ [cytoplasm] + Magnesium [cytoplasm] + ADP [cytoplasm] + Phosphate [cytoplasm]
   Genes: G_UXL06229__46__1

17. Magnesium (Mg+2) transport in/out via proton antiport (periplasm) (MG2t3_2pp)
   2 H+ [cytoplasm] + Magnesium [periplasm] <-> 2 H+ [periplasm] + Magnesium [cytoplasm]

18. SO2 transport via diffusion (periplasm) (SO2tpp)
   Sulfur dioxide [periplasm] <-> Sulfur dioxide [cytoplasm]
   Genes: none (spontaneous)

19. Sulfate transport in via proton symport (periplasm to cytoplasm) (SO4t2pp)
   H+ [periplasm] + Sulfate [periplasm] -> H+ [cytoplasm] + Sulfate [cytoplasm]

20. Calcium / sodium antiporter (1:1) (CAt6pp)
   Sodium [periplasm] + Calcium [cytoplasm] <-> Calcium [periplasm] + Sodium [cytoplasm]

21. Magnesium (+2) transport in via diffusion (MG2tpp)
   Magnesium [periplasm] -> Magnesium [cytoplasm]
   Genes: G_UXL06034__46__1

22. Chloride transport out via proton antiport (2:1) (periplasm) (CLt3_2pp)
   H+ [cytoplasm] + 2 Chloride [periplasm] -> H+ [periplasm] + 2 Chloride [cytoplasm]
   Genes: G_UXL05130__46__1

23. Dicitrate Fe(III) binding (spontaneous) (FE3DCITexs)
   2 Citrate + Iron (Fe3+) -> Fe(III)dicitrate  (extracellular)
   Genes: none (spontaneous)

24. Phosphate reversible transport via symport (periplasm) (PIt2rpp)
   H+ [periplasm] + Phosphate [periplasm] -> H+ [cytoplasm] + Phosphate [cytoplasm]
   Genes: G_UXL03977__46__1

25. Chloride ion transport in via diffusion (periplasm) (CLtipp)
   Chloride [periplasm] -> Chloride [cytoplasm]
   Genes: G_UXL05130__46__1

26. Phosphate export via facillated diffusion (periplasm) (PItpp)
   Phosphate [cytoplasm] -> Phosphate [periplasm]
   Genes: G_UXL06872__46__1

27. Thiosulfate transport via ABC system (periplasm) (TSULabcpp), EC 3.6.3.25
   ATP [cytoplasm] + H2O [cytoplasm] + Thiosulfate [periplasm] -> H+ [cytoplasm] + ADP [cytoplasm] + Phosphate [cytoplasm] + Thiosulfate [cytoplasm]
   Genes: G_UXL06817__46__1

28. Sulfate transport via ABC system (periplasm) (SULabcpp), EC 3.6.3.25
   ATP [cytoplasm] + H2O [cytoplasm] + Sulfate [periplasm] -> H+ [cytoplasm] + ADP [cytoplasm] + Phosphate [cytoplasm] + Sulfate [cytoplasm]
   Genes: G_UXL06817__46__1

29. Aminoalkylphosphonate N-acetyltransferase (AMPNTAT)
   Acetyl-CoA + Aminomethylphosphonate -> 2-N-acetamidomethylphosphonate + Coenzyme A  (cytoplasm)
   Genes: G_UXL07734__46__1

30. Ferric-dicitrate reductase via nadph (FE3DCITR5)
   2 Fe(III)dicitrate + Nicotinamide adenine dinucleotide phosphate - reduced -> H+ + 2 Fe2+ + Nicotinamide adenine dinucleotide phosphate + 4 Citrate  (cytoplasm)
   Genes: G_UXL04674__46__1

31. Iron (Fe+2) transport out via proton antiport (periplasm) (FE2t3pp)
   H+ [periplasm] + Fe2+ [cytoplasm] -> Fe2+ [periplasm] + H+ [cytoplasm]
   Genes: G_UXL02525__46__1

32. Ferroxidase (FEROpp), EC 1.16.3.1
   4 Fe2+ + 4 H+ + O2 -> 2 H2O + 4 Iron (Fe3+)  (periplasm)
   Genes: G_UXL05343__46__1

33. Iron (III) transport via ABC system (periplasm to cytoplasm) (FE3abcpp), EC 3.6.3.30
   ATP [cytoplasm] + H2O [cytoplasm] + Iron (Fe3+) [periplasm] -> H+ [cytoplasm] + ADP [cytoplasm] + Phosphate [cytoplasm] + Iron (Fe3+) [cytoplasm]

34. Iron (+2) transport in via permease (no H+) (FE2tpp)
   Fe2+ [periplasm] -> Fe2+ [cytoplasm]
   Genes: G_UXL04438__46__1

35. Iron (II) transport in via proton symport (periplasm) (FE2t2pp)
   Fe2+ [periplasm] + H+ [periplasm] -> H+ [cytoplasm] + Fe2+ [cytoplasm]
   Genes: G_UXL03065__46__1

36. Phosphate transport via ABC system (uptake, periplasm) (PIuabcpp), EC 3.6.3.27
   ATP [cytoplasm] + H2O [cytoplasm] + Phosphate [periplasm] -> H+ [cytoplasm] + ADP [cytoplasm] + 2 Phosphate [cytoplasm]
   Genes: G_UXL03863__46__1 and G_UXL03865__46__1 and G_UXL03864__46__1 and G_UXL03862__46__1

37. Sodium proton antiporter (H:NA is 2) (periplasm) (NAt3_2pp)
   2 H+ [periplasm] + Sodium [cytoplasm] -> 2 H+ [cytoplasm] + Sodium [periplasm]
   Genes: G_UXL04909__46__1

38. Cyanide sulfurtransferase (periplasmic) (CYANSTpp), EC 2.8.1.1
   Hydrogen cyanide + Thiosulfate -> Thiocyanate + H+ + Sulfite  (periplasm)
   Genes: G_UXL06876__46__1 or G_UXL08204__46__1

39. Silver transport out via proton antiport (AGt3)
   H+ [extracellular] + Silver [cytoplasm] -> Silver [extracellular] + H+ [cytoplasm]
   Genes: G_UXL04968__46__1 and G_UXL05464__46__1 and G_UXL06554__46__1

40. Calcium (Ca+2) transport out via proton antiport (periplasm) (CA2t3pp)
   H+ [periplasm] + Calcium [cytoplasm] -> Calcium [periplasm] + H+ [cytoplasm]
   Genes: G_UXL03374__46__1

41. Sodium transport out via proton antiport (cytoplasm to periplasm) (NAt3pp)
   H+ [periplasm] + Sodium [cytoplasm] -> H+ [cytoplasm] + Sodium [periplasm]
   Genes: G_UXL03374__46__1

42. FMNH2-dependent monooxygenase (methanesulfonate) (FDMO2), EC 1.14.14.34, 1.14.14.5
   O2 + Reduced FMN + Methanesulfonate -> H+ + Formaldehyde + Sulfite + H2O + FMN  (cytoplasm)
   Genes: G_UXL05513__46__1

43. FMNH2-dependent monooxygenase (sulfoacetate) (FDMO6)
   O2 + Sulfoacetate + Reduced FMN -> H+ + Sulfite + Glyoxylate + H2O + FMN  (cytoplasm)
   Genes: G_UXL05513__46__1

44. FMNH2-dependent monooxygenase (butanesulfonate) (FDMO4), EC 1.14.14.5
   O2 + Butanesulfonate + Reduced FMN -> Butanal + H+ + Sulfite + H2O + FMN  (cytoplasm)
   Genes: G_UXL05513__46__1

45. FMNH2-dependent monooxygenase (ethanesulfonate) (FDMO3)
   O2 + Reduced FMN + Ethanesulfonate -> H+ + Sulfite + H2O + FMN + Acetaldehyde  (cytoplasm)
   Genes: G_UXL05513__46__1

46. FMNH2-dependent monooxygenase (FDMO), EC 1.14.14.5
   O2 + Isethionic acid + Reduced FMN -> H+ + Sulfite + H2O + FMN + Glycolaldehyde  (cytoplasm)
   Genes: G_UXL05513__46__1

47. Mercury (Hg+2) transport out via proton antiport (periplasm) (HG2t3pp)
   H+ [periplasm] + Mercury charged 2 [cytoplasm] -> H+ [cytoplasm] + Mercury charged 2 [periplasm]
   Genes: G_UXL02525__46__1

48. Mercury (Hg+2) ABC transporter (periplasm) (HG2abcpp)
   Mercury charged 2 [cytoplasm] + ATP [cytoplasm] + H2O [cytoplasm] -> H+ [cytoplasm] + ADP [cytoplasm] + Phosphate [cytoplasm] + Mercury charged 2 [periplasm]
   Genes: G_UXL07837__46__1

49. Copper (Cu +1) ABC transporter (periplasm) (CU1abcpp), EC 3.6.3.54
   ATP [cytoplasm] + H2O [cytoplasm] + Cu+ [cytoplasm] -> H+ [cytoplasm] + ADP [cytoplasm] + Phosphate [cytoplasm] + Cu+ [periplasm]
   Genes: G_UXL07837__46__1

50. Selenatenate transport via ABC system (periplasm) (SELabcpp)
   ATP [cytoplasm] + Selenate [periplasm] + H2O [cytoplasm] -> H+ [cytoplasm] + ADP [cytoplasm] + Phosphate [cytoplasm] + Selenate [cytoplasm]
   Genes: G_UXL08052__46__1 or G_UXL08051__46__1

51. Fe-enterobactin transport via ABC system (periplasm) (FEENTERabcpp), EC 3.6.3.34
   ATP [cytoplasm] + H2O [cytoplasm] + Fe-enterobactin [periplasm] -> H+ [cytoplasm] + ADP [cytoplasm] + Phosphate [cytoplasm] + Fe-enterobactin [cytoplasm]
   Genes: (G_UXL04096__46__1 and G_UXL02342__46__1 and G_UXL02341__46__1) or G_UXL08085__46__1

52. Fe-enterobactin reduction via nadph (FEENTERR4)
   Nicotinamide adenine dinucleotide phosphate - reduced + 2 Fe-enterobactin -> H+ + 2 Fe2+ + Nicotinamide adenine dinucleotide phosphate + 2 Enterochelin  (cytoplasm)
   Genes: G_UXL04674__46__1

53. Ferric-dicitrate transport via ABC system (periplasm) (FE3HOXabcpp)
   ATP [cytoplasm] + H2O [cytoplasm] + Fe(III)hydroxamate [periplasm] -> H+ [cytoplasm] + ADP [cytoplasm] + Phosphate [cytoplasm] + Fe(III)hydroxamate [cytoplasm]
   Genes: G_UXL04096__46__1 and G_UXL02342__46__1

54. Iron transport from ferric-dicitrate via ABC system (periplasm) (FE3DCITabcpp)
   ATP [cytoplasm] + H2O [cytoplasm] + Fe(III)dicitrate [periplasm] -> H+ [cytoplasm] + ADP [cytoplasm] + Phosphate [cytoplasm] + Iron (Fe3+) [cytoplasm] + 2 Citrate [cytoplasm]
   Genes: G_UXL02342__46__1 and G_UXL04096__46__1

55. Ferrichrome transport via ABC system (periplasm) (FECRMabcpp), EC 3.6.3.34
   ATP [cytoplasm] + Ferrichrome [periplasm] + H2O [cytoplasm] -> H+ [cytoplasm] + ADP [cytoplasm] + Phosphate [cytoplasm] + Ferrichrome [cytoplasm]
   Genes: G_UXL04096__46__1 and G_UXL02342__46__1 and G_UXL02341__46__1

56. 23dhbsz3 Fe III transport via ABC system periplasm (DHBSZ3FEabcpp)
   ATP [cytoplasm] + H2O [cytoplasm] + 2-3-dihydroxybenzoylserine trimer-Fe-III [periplasm] -> H+ [cytoplasm] + ADP [cytoplasm] + Phosphate [cytoplasm] + 2-3-dihydroxybenzoylserine trimer-Fe-III [cytoplasm]
   Genes: G_UXL04096__46__1 and G_UXL02342__46__1 and G_UXL02341__46__1 and G_UXL08085__46__1

57. Fe(III)-(2,3-dihydroxybenzoylserine)3 reductase via NADPH (FE3DHBZS3R)
   Nicotinamide adenine dinucleotide phosphate - reduced + 2 2-3-dihydroxybenzoylserine trimer-Fe-III -> 3 H+ + 2 Fe2+ + Nicotinamide adenine dinucleotide phosphate + 2 2-3-dihydroxybenzoylserine trimer  (cytoplasm)
   Genes: G_UXL04674__46__1

58. Potassium transport in via proton symport (periplasm) (Kt2pp)
   H+ [periplasm] + Potassium [periplasm] -> H+ [cytoplasm] + Potassium [cytoplasm]
   Genes: G_UXL04809__46__1 or G_UXL04810__46__1

59. Potassium transport out via proton antiport (periplasm) (Kt3pp)
   H+ [periplasm] + Potassium [cytoplasm] -> H+ [cytoplasm] + Potassium [periplasm]
   Genes: G_UXL03374__46__1 or G_UXL06421__46__1

60. Potassium ABC transporter (periplasm) (Kabcpp), EC 3.6.3.10, 3.6.3.12
   ATP [cytoplasm] + H2O [cytoplasm] + Potassium [periplasm] -> H+ [cytoplasm] + ADP [cytoplasm] + Phosphate [cytoplasm] + Potassium [cytoplasm]
   Genes: G_UXL06383__46__1 and G_UXL08135__46__1 and (G_UXL06384__46__1 or G_UXL06384__46__1)

61. Nickel transport via ABC system (uptake, periplasm) (NI2uabcpp), EC 3.6.3.24
   ATP [cytoplasm] + Nickel [periplasm] + H2O [cytoplasm] -> H+ [cytoplasm] + Nickel [cytoplasm] + ADP [cytoplasm] + Phosphate [cytoplasm]
   Genes: G_UXL06229__46__1

62. Nickle (Ni+2) transport out via proton antiport (periplasm) (NI2t3pp)
   Nickel [cytoplasm] + H+ [periplasm] -> H+ [cytoplasm] + Nickel [periplasm]
   Genes: G_UXL02525__46__1 or G_UXL06783__46__1

63. Nickel (+2) transport in via permease (no H+) (NI2tpp)
   Nickel [periplasm] -> Nickel [cytoplasm]
   Genes: G_UXL03490__46__1

64. Nickle (Ni+2) ABC transporter (periplasm) (NI2abcpp), EC 3.6.3.24
   Nickel [cytoplasm] + ATP [cytoplasm] + H2O [cytoplasm] -> H+ [cytoplasm] + ADP [cytoplasm] + Phosphate [cytoplasm] + Nickel [periplasm]
   Genes: G_UXL07837__46__1

65. Copper (Cu+2) ABC transporter (periplasm) (CU2abcpp), EC 3.6.3.4
   ATP [cytoplasm] + Copper [cytoplasm] + H2O [cytoplasm] -> Copper [periplasm] + H+ [cytoplasm] + ADP [cytoplasm] + Phosphate [cytoplasm]
   Genes: G_UXL07837__46__1 or G_UXL07550__46__1 or G_UXL03561__46__1 or G_UXL03727__46__1

66. Copper transport in via permease (no H+) (CU2tpp)
   Copper [periplasm] -> Copper [cytoplasm]
   Genes: G_UXL04438__46__1

67. Cadmium (Cd+2) ABC transporter (periplasm) (CD2abcpp), EC 3.6.3.46, 3.6.3.3
   Cadmium [cytoplasm] + ATP [cytoplasm] + H2O [cytoplasm] -> H+ [cytoplasm] + Cadmium [periplasm] + ADP [cytoplasm] + Phosphate [cytoplasm]
   Genes: G_UXL07550__46__1 or G_UXL07837__46__1

68. Cadmium (+2) transport in via permease (no H+) (CD2tpp)
   Cadmium [periplasm] -> Cadmium [cytoplasm]
   Genes: G_UXL04438__46__1

69. Cadmium (Cd+2) transport out via proton antiport (periplasm) (CD2t3pp)
   Cadmium [cytoplasm] + H+ [periplasm] -> H+ [cytoplasm] + Cadmium [periplasm]
   Genes: G_UXL06783__46__1

70. Zinc transport in via permease (no H+) (ZN2tpp)
   Zinc [periplasm] -> Zinc [cytoplasm]
   Genes: G_UXL04438__46__1

71. Zinc (Zn+2) transport out via proton antiport (periplasm) (ZN2t3pp)
   H+ [periplasm] + Zinc [cytoplasm] -> H+ [cytoplasm] + Zinc [periplasm]
   Genes: G_UXL06783__46__1

72. Zinc (Zn+2) transport via ABC system (periplasm) (ZNabcpp), EC 3.6.3.5
   Zinc [periplasm] + ATP [cytoplasm] + H2O [cytoplasm] -> H+ [cytoplasm] + ADP [cytoplasm] + Phosphate [cytoplasm] + Zinc [cytoplasm]
   Genes: G_UXL04961__46__1 and G_UXL04960__46__1 and G_UXL04962__46__1

73. Zinc (Zn+2) ABC transporter, efflux (periplasm) (ZN2abcpp), EC 3.6.3.5
   Zinc [cytoplasm] + ATP [cytoplasm] + H2O [cytoplasm] -> H+ [cytoplasm] + ADP [cytoplasm] + Phosphate [cytoplasm] + Zinc [periplasm]
   Genes: G_UXL07837__46__1

74. Cobalt transport in via permease (no H+) (COBALT2tpp)
   Co2+ [periplasm] -> Co2+ [cytoplasm]
   Genes: G_UXL03490__46__1

75. Cobalt (Co+2) transport out via proton antiport (periplasm) (COBALT2t3pp)
   H+ [periplasm] + Co2+ [cytoplasm] -> H+ [cytoplasm] + Co2+ [periplasm]
   Genes: G_UXL06783__46__1

76. Cobalt (Co+2) ABC transporter (periplasm) (COBALT2abcpp)
   ATP [cytoplasm] + Co2+ [cytoplasm] + H2O [cytoplasm] -> H+ [cytoplasm] + ADP [cytoplasm] + Phosphate [cytoplasm] + Co2+ [periplasm]
   Genes: G_UXL07837__46__1

77. Manganese transport in via permease (no H+) (MN2tpp)
   Manganese [periplasm] -> Manganese [cytoplasm]
   Genes: G_UXL04438__46__1

78. Manganese (Mn+2) transport out via proton antiport (periplasm) (MN2t3pp)
   Manganese [cytoplasm] + H+ [periplasm] -> H+ [cytoplasm] + Manganese [periplasm]
   Genes: G_UXL06783__46__1

Genes: G_UXL04809__46__1, G_UXL04810__46__1, G_UXL05680__46__1, G_UXL05343__46__1, G_UXL07290__46__1, G_UXL02422__46__1, G_UXL02421__46__1, G_UXL03755__46__1, G_UXL03754__46__1, G_UXL03753__46__1, G_UXL06229__46__1, G_UXL07837__46__1, G_UXL07550__46__1, G_UXL03561__46__1, G_UXL03727__46__1, G_UXL03374__46__1, G_UXL06421__46__1, G_UXL04438__46__1, G_UXL03490__46__1, G_UXL06034__46__1, G_UXL05130__46__1, G_UXL03977__46__1, G_UXL06872__46__1, G_UXL06817__46__1, G_UXL07734__46__1, G_UXL04674__46__1, G_UXL03863__46__1, G_UXL03865__46__1, G_UXL03864__46__1, G_UXL03862__46__1, G_UXL06383__46__1, G_UXL08135__46__1, G_UXL06384__46__1, G_UXL04909__46__1, G_UXL06876__46__1, G_UXL08204__46__1, G_UXL02525__46__1, G_UXL06783__46__1, G_UXL04968__46__1, G_UXL05464__46__1, G_UXL06554__46__1, G_UXL04961__46__1, G_UXL04960__46__1, G_UXL04962__46__1, G_UXL05513__46__1, G_UXL08052__46__1, G_UXL08051__46__1, G_UXL03065__46__1, G_UXL04096__46__1, G_UXL02342__46__1, G_UXL02341__46__1, G_UXL08085__46__1